Ascorbate and aldarate metabolism in Lactococcus lactis subsp. cremoris (strain SK11)
Subsystem of Path2Models BMID000000141638, a genome-scale metabolic model of Lactococcus lactis subsp. cremoris (strain SK11). It holds 1 reaction and 2 genes.
The model assigns no subsystems; reactions are grouped by the KEGG pathway of their KEGG reaction, so a group may be only a fragment of its pathway. Arrows are two-way because the pipeline did not curate directions.

reaction | equation | compartment | EC | gene rule | PMID
R07671 | ascorbate + Protein N(pi)-phospho-L-histidine <=> Protein histidine + L-ascorbate-6-phosphate | intracellular | 2.7.1.69 | LACR_1735 or LACR_1736 | -

Genes: LACR_1735, LACR_1736